One subsystem of AAA023J06 (joshamilton/Hamilton_acI_2017), a genome-scale metabolic model of an organism or community that the file does not name: 3 reactions and 4 genes.
The model file names no subsystems; reactions are grouped by the subsystem or pathway that their identifiers have in BiGG, VMH, KEGG or MetaCyc, so a group may be only a fragment of its pathway.

1. N-Acetylneuraminate pyruvate-lyase (pyruvate-phosphorylating), EC 2.5.1.56, 4.1.3.19
   Phosphoenolpyruvate + N-Acetyl-D-mannosamine → Neu5Ac  (cytosol)
   Genes: AAA023J06_CDS_740

2. CTP:N-acylneuraminate cytidylyltransferase, EC 2.7.7.43
   CTP + Neu5Ac → CMP-N-acetylneuraminate  (cytosol)
   Genes: AAA023J06_CDS_736

3. UDP-N-acetyl-D-glucosamine 4-epimerase, EC 5.1.3.2, 5.1.3.7
   UDP-N-acetylglucosamine ⇌ UDP-N-acetyl-D-galactosamine  (cytosol)
   Genes: AAA023J06_CDS_1347 or AAA023J06_CDS_719

Genes: AAA023J06_CDS_740, AAA023J06_CDS_1347, AAA023J06_CDS_719, AAA023J06_CDS_736

Subsystem: Amino sugar and nucleotide sugar metabolism